Pathway: Biosynthesis of secondary metabolites - Scedosporium apiospermum (part 3 of 3)
KEGG pathway sapo01110
Organism: Scedosporium apiospermum (Eukaryotes > Fungi > Ascomycetes > Sordariomycetes)
Projected from a reference pathway through KEGG orthologs, so not all of it need apply to this organism.

[Further reactions]
- sn-Glycerol 3-phosphate <=> Glycerone phosphate. sn-Glycerol 3-phosphate + NAD+ <=> Glycerone phosphate + NADH + H+ (R00842, EC 1.1.1.8). Catalysed by glycerol-3-phosphate dehydrogenase (NAD+): SAPIO_CDS0681.
- sn-Glycerol 3-phosphate <=> Glycerone phosphate. sn-Glycerol 3-phosphate + FAD <=> Glycerone phosphate + FADH2 (R00848, EC 1.1.5.3). Catalysed by glycerol-3-phosphate dehydrogenase: SAPIO_CDS3902.
- sn-Glycerol 3-phosphate <=> 1-Acyl-sn-glycerol 3-phosphate. sn-Glycerol 3-phosphate + Acyl-CoA <=> 1-Acyl-sn-glycerol 3-phosphate + CoA (R00851, EC 2.3.1.15). Catalysed by glycerol-3-phosphate O-acyltransferase / dihydroxyacetone phosphate acyltransferase: SAPIO_CDS8158.
- D-Ribulose 5-phosphate <=> D-Xylulose 5-phosphate (R01529, EC 5.1.3.1). Catalysed by ribulose-phosphate 3-epimerase: SAPIO_CDS8992.
- 4-Hydroxy-3-polyprenylbenzoate <=> 3,4-Dihydroxy-5-polyprenylbenzoate. 4-Hydroxy-3-polyprenylbenzoate + 2 Reduced [2Fe-2S] ferredoxin + Oxygen + 2 H+ <=> 3,4-Dihydroxy-5-polyprenylbenzoate + 2 Oxidized [2Fe-2S] ferredoxin + H2O (R08770, EC 1.14.15.45). Catalysed by 4-hydroxy-3-polyprenylbenzoate 5-hydroxylase / 2-methoxy-6-polyprenylphenol 4-hydroxylase: SAPIO_CDS3589.
- 2-Polyprenyl-6-methoxyphenol <=> 2-Polyprenyl-6-methoxy-1,4-benzoquinone. 2-Polyprenyl-6-methoxyphenol + Oxygen <=> 2-Polyprenyl-6-methoxy-1,4-benzoquinone + H2O (R08773, EC 1.14.13.-). Catalysed by 4-hydroxy-3-polyprenylbenzoate 5-hydroxylase / 2-methoxy-6-polyprenylphenol 4-hydroxylase: SAPIO_CDS3589.
- 2-Polyprenyl-6-methoxy-1,4-benzoquinone <=> 2-Polyprenyl-3-methyl-6-methoxy-1,4-benzoquinone. 2-Polyprenyl-6-methoxy-1,4-benzoquinone + S-Adenosyl-L-methionine <=> 2-Polyprenyl-3-methyl-6-methoxy-1,4-benzoquinone + S-Adenosyl-L-homocysteine (R08774). Catalysed by 2-methoxy-6-polyprenyl-1,4-benzoquinol methylase: SAPIO_CDS8217.
- 2-Polyprenyl-3-methyl-6-methoxy-1,4-benzoquinone <=> 2-Polyprenyl-3-methyl-5-hydroxy-6-methoxy-1,4-benzoquinone. 2-Polyprenyl-3-methyl-6-methoxy-1,4-benzoquinone + Reduced acceptor + Oxygen <=> 2-Polyprenyl-3-methyl-5-hydroxy-6-methoxy-1,4-benzoquinone + Acceptor + H2O (R08775, EC 1.14.13.-). Catalysed by 3-demethoxyubiquinol 3-hydroxylase: SAPIO_CDS10847.
- D-Fructose 6-phosphate <=> D-Fructose 1,6-bisphosphate. ATP + D-Fructose 6-phosphate <=> ADP + D-Fructose 1,6-bisphosphate (R00756, EC 2.7.1.11). Catalysed by 6-phosphofructokinase 1: SAPIO_CDS9854.
- D-Fructose 1,6-bisphosphate <=> Glycerone phosphate + D-Glyceraldehyde 3-phosphate (R01068, EC 4.1.2.13). Catalysed by fructose-bisphosphate aldolase, class II: SAPIO_CDS4847, SAPIO_CDS8665.
- D-Glyceraldehyde 3-phosphate <=> Glycerone phosphate (R01015, EC 5.3.1.1). Catalysed by triosephosphate isomerase (TIM): SAPIO_CDS7740.
- D-Glyceraldehyde 3-phosphate <=> 3-Phospho-D-glyceroyl phosphate. D-Glyceraldehyde 3-phosphate + Orthophosphate + NAD+ <=> 3-Phospho-D-glyceroyl phosphate + NADH + H+ (R01061, EC 1.2.1.12). Catalysed by glyceraldehyde 3-phosphate dehydrogenase (phosphorylating): SAPIO_CDS3929.
- D-Glyceraldehyde 3-phosphate + D-Fructose 6-phosphate <=> D-Erythrose 4-phosphate + D-Xylulose 5-phosphate. D-Fructose 6-phosphate + D-Glyceraldehyde 3-phosphate <=> D-Erythrose 4-phosphate + D-Xylulose 5-phosphate (R01067, EC 2.2.1.1). Catalysed by transketolase: SAPIO_CDS10826.
- D-Glyceraldehyde 3-phosphate + Sedoheptulose 7-phosphate <=> D-Xylulose 5-phosphate + D-Ribose 5-phosphate. Sedoheptulose 7-phosphate + D-Glyceraldehyde 3-phosphate <=> D-Ribose 5-phosphate + D-Xylulose 5-phosphate (R01641, EC 2.2.1.1). Catalysed by transketolase: SAPIO_CDS10826.
- D-Ribose 5-phosphate <=> 5-Phospho-alpha-D-ribose 1-diphosphate. ATP + D-Ribose 5-phosphate <=> AMP + 5-Phospho-alpha-D-ribose 1-diphosphate (R01049, EC 2.7.6.1). Catalysed by ribose-phosphate pyrophosphokinase: SAPIO_CDS4000, SAPIO_CDS9100, SAPIO_CDS9797.
- D-Ribose 5-phosphate <=> D-Ribulose 5-phosphate (R01056, EC 5.3.1.6). Catalysed by ribose 5-phosphate isomerase A: SAPIO_CDS9777.
- D-Glyceraldehyde 3-phosphate + Sedoheptulose 7-phosphate <=> D-Erythrose 4-phosphate + D-Fructose 6-phosphate. Sedoheptulose 7-phosphate + D-Glyceraldehyde 3-phosphate <=> D-Erythrose 4-phosphate + D-Fructose 6-phosphate (R08575, EC 2.2.1.2). Catalysed by transaldolase: SAPIO_CDS7435.
- D-Fructose 6-phosphate <=> D-Fructose 1,6-bisphosphate. D-Fructose 1,6-bisphosphate + H2O <=> D-Fructose 6-phosphate + Orthophosphate (R00762, EC 3.1.3.11). Catalysed by fructose-1,6-bisphosphatase I: SAPIO_CDS5460.
- L-2-Aminoadipate <=> 2-Oxoadipate. L-2-Aminoadipate + 2-Oxoglutarate <=> 2-Oxoadipate + L-Glutamate (R01939, EC 2.6.1.39). Catalysed by aromatic amino acid aminotransferase I / 2-aminoadipate transaminase: SAPIO_CDS0338, SAPIO_CDS3624.
- 2-Oxoadipate <=> Glutaryl-CoA. 2-Oxoadipate + CoA + NAD+ <=> Glutaryl-CoA + CO2 + NADH + H+ (R01933, EC 1.2.1.-). Catalysed by dihydrolipoyl dehydrogenase: SAPIO_CDS4534; 2-oxoglutarate dehydrogenase E2 component (dihydrolipoamide succinyltransferase): SAPIO_CDS4550.
- Glutaryl-CoA <=> Crotonoyl-CoA. Glutaryl-CoA + Electron-transferring flavoprotein <=> Crotonoyl-CoA + Reduced electron-transferring flavoprotein + CO2 (R02488, EC 1.3.8.6). Catalysed by glutaryl-CoA dehydrogenase: SAPIO_CDS3815.
- L-2-Aminoadipate <=> L-2-Aminoadipate adenylate. L-2-Aminoadipate + ATP <=> L-2-Aminoadipate adenylate + Diphosphate (R03098, EC 1.2.1.95). Catalysed by L-2-aminoadipate reductase: SAPIO_CDS6728, SAPIO_CDS9122.
- L-2-Aminoadipate adenylate <=> alpha-Aminoadipoyl-S-acyl enzyme. L-2-Aminoadipate adenylate + Holo-Lys2 <=> alpha-Aminoadipoyl-S-acyl enzyme + AMP (R04863, EC 1.2.1.95). Catalysed by L-2-aminoadipate reductase: SAPIO_CDS6728, SAPIO_CDS9122.
- alpha-Aminoadipoyl-S-acyl enzyme <=> L-2-Aminoadipate 6-semialdehyde. alpha-Aminoadipoyl-S-acyl enzyme + NADPH + H+ <=> L-2-Aminoadipate 6-semialdehyde + Holo-Lys2 + NADP+ (R04390, EC 1.2.1.95). Catalysed by L-2-aminoadipate reductase: SAPIO_CDS6728, SAPIO_CDS9122.
- N6-(L-1,3-Dicarboxypropyl)-L-lysine <=> L-Lysine. N6-(L-1,3-Dicarboxypropyl)-L-lysine + NAD+ + H2O <=> L-Lysine + 2-Oxoglutarate + NADH + H+ (R00715, EC 1.5.1.7). Catalysed by saccharopine dehydrogenase (NAD+, L-lysine forming): SAPIO_CDS0173.
- L-2-Aminoadipate 6-semialdehyde <=> N6-(L-1,3-Dicarboxypropyl)-L-lysine. N6-(L-1,3-Dicarboxypropyl)-L-lysine + NADP+ + H2O <=> L-Glutamate + L-2-Aminoadipate 6-semialdehyde + NADPH + H+ (R02315, EC 1.5.1.10). Catalysed by saccharopine dehydrogenase (NADP+, L-glutamate forming): SAPIO_CDS0514.
- Cephalosporin C <=> (7R)-7-(5-Carboxy-5-oxopentanoyl)aminocephalosporinate. Cephalosporin C + H2O + Oxygen <=> (7R)-7-(5-Carboxy-5-oxopentanoyl)aminocephalosporinate + Ammonia + Hydrogen peroxide (R07400, EC 1.4.3.3). Catalysed by D-amino-acid oxidase: SAPIO_CDS7569.
- S-Adenosyl-L-methionine <=> S-Adenosylmethioninamine. S-Adenosyl-L-methionine + H+ <=> S-Adenosylmethioninamine + CO2 (R00178, EC 4.1.1.50). Catalysed by S-adenosylmethionine decarboxylase: SAPIO_CDS4067.
- L-Arginine <=> Urea + L-Ornithine. L-Arginine + H2O <=> L-Ornithine + Urea (R00551, EC 3.5.3.1). Catalysed by arginase: SAPIO_CDS10183.
- Prephenate <=> 3-(4-Hydroxyphenyl)pyruvate. Prephenate + NADP+ <=> 3-(4-Hydroxyphenyl)pyruvate + CO2 + NADPH + H+ (R01730, EC 1.3.1.13). Catalysed by prephenate dehydrogenase (NADP+): SAPIO_CDS2121.
- Isocitrate <=> 2-Oxoglutarate. Isocitrate + NAD+ <=> 2-Oxoglutarate + CO2 + NADH + H+ (R00709, EC 1.1.1.41). Catalysed by isocitrate dehydrogenase (NAD+): SAPIO_CDS0775, SAPIO_CDS7092.
- Isocitrate <=> Oxalosuccinate. Isocitrate + NADP+ <=> Oxalosuccinate + NADPH + H+ (R01899, EC 1.1.1.42). Catalysed by isocitrate dehydrogenase: SAPIO_CDS2654.
- Oxalosuccinate <=> 2-Oxoglutarate. Oxalosuccinate <=> 2-Oxoglutarate + CO2 (R00268, EC 1.1.1.42). Catalysed by isocitrate dehydrogenase: SAPIO_CDS2654.
- (S)-Malate <=> Fumarate. (S)-Malate <=> Fumarate + H2O (R01082, EC 4.2.1.2). Catalysed by fumarate hydratase, class II: SAPIO_CDS5118.
- D-Glucose 1-phosphate <=> ADP-glucose. ADP-glucose + H2O <=> AMP + D-Glucose 1-phosphate (R00951, EC 3.6.1.21). Catalysed by ADP-sugar diphosphatase: SAPIO_CDS10098.
- D-Glucose 1-phosphate <=> alpha-D-Glucose 6-phosphate (R00959, EC 5.4.2.2). Catalysed by phosphoglucomutase: SAPIO_CDS3204.
- alpha-D-Glucose 6-phosphate <=> beta-D-Glucose 6-phosphate (R02739, EC 5.1.3.15, 5.3.1.9). Catalysed by glucose-6-phosphate 1-epimerase: SAPIO_CDS5607; glucose-6-phosphate isomerase: SAPIO_CDS8485.
- beta-D-Glucose 6-phosphate <=> D-Glucono-1,5-lactone 6-phosphate. beta-D-Glucose 6-phosphate + NADP+ <=> D-Glucono-1,5-lactone 6-phosphate + NADPH + H+ (R02736, EC 1.1.1.363, 1.1.1.49). Catalysed by glucose-6-phosphate 1-dehydrogenase: SAPIO_CDS3683.
- 6-Phospho-D-gluconate <=> D-Ribulose 5-phosphate. 6-Phospho-D-gluconate + NADP+ <=> D-Ribulose 5-phosphate + CO2 + NADPH + H+ (R01528, EC 1.1.1.44). Catalysed by 6-phosphogluconate dehydrogenase: SAPIO_CDS3366.
- 6-Phospho-D-gluconate <=> D-Ribulose 5-phosphate. 6-Phospho-D-gluconate + NAD+ <=> D-Ribulose 5-phosphate + CO2 + NADH + H+ (R10221, EC 1.1.1.343). Catalysed by 6-phosphogluconate dehydrogenase: SAPIO_CDS3366.
- beta-D-Glucose 6-phosphate <=> D-Glucono-1,5-lactone 6-phosphate. beta-D-Glucose 6-phosphate + NAD+ <=> D-Glucono-1,5-lactone 6-phosphate + NADH + H+ (R10907, EC 1.1.1.363). Catalysed by glucose-6-phosphate 1-dehydrogenase: SAPIO_CDS3683.
- alpha-D-Glucose 6-phosphate <=> beta-D-Fructose 6-phosphate (R02740, EC 5.3.1.9). Catalysed by glucose-6-phosphate isomerase: SAPIO_CDS8485.
- alpha-D-Glucose 6-phosphate <=> D-Fructose 6-phosphate (R13199, EC 5.3.1.9). Catalysed by glucose-6-phosphate isomerase: SAPIO_CDS8485.
- D-Glucose 1-phosphate <=> D-Glucose 6-phosphate (R08639, EC 5.4.2.2). Catalysed by phosphoglucomutase: SAPIO_CDS3204.
- D-Glucose 6-phosphate <=> D-Glucose. ATP + D-Glucose <=> ADP + D-Glucose 6-phosphate (R00299, EC 2.7.1.1). Catalysed by hexokinase: SAPIO_CDS3345, SAPIO_CDS5192, SAPIO_CDS9087.
- D-Glucono-1,5-lactone <=> D-Gluconic acid. D-Glucono-1,5-lactone + H2O <=> D-Gluconic acid (R01519, EC 3.1.1.17). Catalysed by gluconolactonase: SAPIO_CDS4844.
- D-Gluconic acid <=> 6-Phospho-D-gluconate. ATP + D-Gluconic acid <=> ADP + 6-Phospho-D-gluconate (R01737, EC 2.7.1.12). Catalysed by gluconokinase: SAPIO_CDS3504.
- D-Glucose 6-phosphate <=> D-Fructose 6-phosphate (R00771, EC 5.3.1.9). Catalysed by glucose-6-phosphate isomerase: SAPIO_CDS8485.
- D-Glucose 6-phosphate <=> 1D-myo-Inositol 3-phosphate (R07324, EC 5.5.1.4). Catalysed by myo-inositol-1-phosphate synthase: SAPIO_CDS2716.
- 1D-myo-Inositol 3-phosphate <=> myo-Inositol. 1D-myo-Inositol 3-phosphate + H2O <=> myo-Inositol + Orthophosphate (R01187, EC 3.1.3.25). Catalysed by myo-inositol-1(or 4)-monophosphatase: SAPIO_CDS4042.
- Starch <=> D-Glucose 1-phosphate. Starch + Orthophosphate <=> Amylose + D-Glucose 1-phosphate (R02111, EC 2.4.1.1). Catalysed by glycogen phosphorylase: SAPIO_CDS7352; glycogen debranching enzyme: SAPIO_CDS0680.
- Starch <=> Maltose + Dextrin. Starch <=> Dextrin + Maltose (R02112, EC 3.2.1.1). Catalysed by alpha-amylase: SAPIO_CDS6523.
- Maltodextrin <=> Maltose. Maltodextrin + H2O <=> Maltose (R11262, EC 3.2.1.1). Catalysed by alpha-amylase: SAPIO_CDS6523.
- alpha,alpha-Trehalose <=> D-Glucose. alpha,alpha-Trehalose + H2O <=> 2 D-Glucose (R00010, EC 3.2.1.28). Catalysed by alpha,alpha-trehalase: SAPIO_CDS2705, SAPIO_CDS3256.
- L-Homoserine <=> O-Succinyl-L-homoserine. Succinyl-CoA + L-Homoserine <=> CoA + O-Succinyl-L-homoserine (R01777, EC 2.3.1.46). Catalysed by homoserine O-acetyltransferase/O-succinyltransferase: SAPIO_CDS7027.
- O-Succinyl-L-homoserine <=> Succinate + L-Cystathionine. O-Succinyl-L-homoserine + L-Cysteine <=> L-Cystathionine + Succinate (R03260, EC 2.5.1.48). Catalysed by cystathionine gamma-synthase: SAPIO_CDS3342, SAPIO_CDS4544, SAPIO_CDS6153.
- Succinate <=> Succinyl-CoA. GTP + Succinate + CoA <=> GDP + Orthophosphate + Succinyl-CoA (R00432, EC 6.2.1.4). Catalysed by succinyl-CoA synthetase alpha subunit: SAPIO_CDS0448, SAPIO_CDS0594, SAPIO_CDS6893; succinyl-CoA synthetase beta subunit: SAPIO_CDS0595, SAPIO_CDS6680, SAPIO_CDS6894.
- Succinate <=> Succinyl-CoA. ITP + Succinate + CoA <=> IDP + Orthophosphate + Succinyl-CoA (R00727, EC 6.2.1.4). Catalysed by succinyl-CoA synthetase alpha subunit: SAPIO_CDS0448, SAPIO_CDS0594, SAPIO_CDS6893; succinyl-CoA synthetase beta subunit: SAPIO_CDS0595, SAPIO_CDS6680, SAPIO_CDS6894.
- Succinate <=> Fumarate. Quinone + Succinate <=> Hydroquinone + Fumarate (R02164, EC 1.3.5.1). Catalysed by succinate dehydrogenase (ubiquinone) flavoprotein subunit: SAPIO_CDS3309; succinate dehydrogenase (ubiquinone) iron-sulfur subunit: SAPIO_CDS0798; succinate dehydrogenase (ubiquinone) cytochrome b560 subunit: SAPIO_CDS8284; succinate dehydrogenase (ubiquinone) membrane anchor subunit: SAPIO_CDS5559.
- L-Threonine <=> Glycine. L-Threonine <=> Glycine + Acetaldehyde (R00751, EC 4.1.2.48). Catalysed by threonine aldolase: SAPIO_CDS3255.
- L-Threonine <=> 2-Oxobutanoate. L-Threonine <=> 2-Oxobutanoate + Ammonia (R00996, EC 4.3.1.19). Catalysed by threonine dehydratase: SAPIO_CDS10600, SAPIO_CDS7642; L-serine/L-threonine ammonia-lyase: SAPIO_CDS9540.
- dTDP-L-rhamnose <=> dTDP-4-oxo-6-deoxy-D-glucose. dTDP-L-rhamnose + NADP+ <=> dTDP-4-oxo-6-deoxy-D-glucose + NADPH + H+ (R08935, EC 1.1.1.-). Catalysed by 3,5-epimerase/4-reductase: SAPIO_CDS7601.
- Aminofructose 6-phosphate <=> Iminoerythrose 4-phosphate. Aminofructose 6-phosphate + D-Ribose 5-phosphate <=> Iminoerythrose 4-phosphate + Sedoheptulose 7-phosphate (R06590, EC 2.2.1.1). Catalysed by transketolase: SAPIO_CDS10826.
- Cadaverine <=> 5-Aminopentanal. Cadaverine + H2O + Oxygen <=> 5-Aminopentanal + Ammonia + Hydrogen peroxide (R06740, EC 1.4.3.21). Catalysed by primary-amine oxidase: SAPIO_CDS10095, SAPIO_CDS10585, SAPIO_CDS1960, SAPIO_CDS4746, SAPIO_CDS5257, SAPIO_CDS7962, SAPIO_CDS7980.
- AMP <=> ADP. ADP + H2O <=> AMP + Orthophosphate (R00122, EC 3.6.1.5). Catalysed by Golgi apyrase: SAPIO_CDS0867.
- AMP <=> ADP. ATP + AMP <=> 2 ADP (R00127, EC 2.7.4.3). Catalysed by adenylate kinase: SAPIO_CDS7863; adenylate kinase: SAPIO_CDS8745.
- AMP <=> IMP. AMP + H2O <=> IMP + Ammonia (R00181, EC 3.5.4.6). Catalysed by AMP deaminase: SAPIO_CDS6815.
- IMP <=> 1-(5'-Phosphoribosyl)-5-formamido-4-imidazolecarboxamide. IMP + H2O <=> 1-(5'-Phosphoribosyl)-5-formamido-4-imidazolecarboxamide (R01127, EC 3.5.4.10). Catalysed by phosphoribosylaminoimidazolecarboxamide formyltransferase / IMP cyclohydrolase: SAPIO_CDS3500.
- IMP <=> Xanthosine 5'-phosphate. IMP + NAD+ + H2O <=> Xanthosine 5'-phosphate + NADH + H+ (R01130, EC 1.1.1.205). Catalysed by IMP dehydrogenase: SAPIO_CDS6162.
- AMP <=> ADP. Nucleoside triphosphate + AMP <=> NDP + ADP (R00333, EC 2.7.4.10). Catalysed by nucleoside-triphosphate--adenylate kinase: SAPIO_CDS6088.
- L-Asparagine <=> L-Aspartate. L-Asparagine + H2O <=> L-Aspartate + Ammonia (R00485, EC 3.5.1.1). Catalysed by L-asparaginase: SAPIO_CDS7905.
- Sulfate <=> Adenylyl sulfate. ATP + Sulfate <=> Diphosphate + Adenylyl sulfate (R00529, EC 2.7.7.4). Catalysed by sulfate adenylyltransferase: SAPIO_CDS9861.
- L-Asparagine <=> L-Aspartate. ATP + L-Aspartate + L-Glutamine + H2O <=> AMP + Diphosphate + L-Asparagine + L-Glutamate (R00578, EC 6.3.5.4). Catalysed by asparagine synthase (glutamine-hydrolysing): SAPIO_CDS10807.
- N-Acetylornithine <=> L-Ornithine. N-Acetylornithine + H2O <=> Acetate + L-Ornithine (R00669, EC 3.5.1.16). Catalysed by acetylornithine deacetylase: SAPIO_CDS0657, SAPIO_CDS6421.
- (S)-Lactate <=> Pyruvate. (S)-Lactate + NAD+ <=> Pyruvate + NADH + H+ (R00703, EC 1.1.1.27). Catalysed by L-lactate dehydrogenase: SAPIO_CDS0110, SAPIO_CDS4225, SAPIO_CDS7811.
- Ethanol <=> Acetaldehyde. Ethanol + NADP+ <=> Acetaldehyde + NADPH + H+ (R00746, EC 1.1.1.2). Catalysed by alcohol dehydrogenase (NADP+): SAPIO_CDS5988, SAPIO_CDS6399, SAPIO_CDS7828.
- Ethanol <=> Acetaldehyde. Ethanol + NAD+ <=> Acetaldehyde + NADH + H+ (R00754, EC 1.1.1.1). Catalysed by S-(hydroxymethyl)glutathione dehydrogenase / alcohol dehydrogenase: SAPIO_CDS8626; alcohol dehydrogenase, propanol-preferring: SAPIO_CDS0266, SAPIO_CDS1853, SAPIO_CDS4226, SAPIO_CDS6592, SAPIO_CDS6738, SAPIO_CDS6763.
- 5-Phosphoribosylamine <=> 5-Phospho-alpha-D-ribose 1-diphosphate. 5-Phosphoribosylamine + Diphosphate + L-Glutamate <=> L-Glutamine + 5-Phospho-alpha-D-ribose 1-diphosphate + H2O (R01072, EC 2.4.2.14). Catalysed by amidophosphoribosyltransferase: SAPIO_CDS8860.
- L-Leucine <=> 4-Methyl-2-oxopentanoate. L-Leucine + 2-Oxoglutarate <=> 4-Methyl-2-oxopentanoate + L-Glutamate (R01090, EC 2.6.1.42). Catalysed by branched-chain amino acid aminotransferase: SAPIO_CDS0767, SAPIO_CDS0809, SAPIO_CDS8614, SAPIO_CDS9287.
- Butanoyl-CoA <=> Crotonoyl-CoA. Butanoyl-CoA + FAD <=> FADH2 + Crotonoyl-CoA (R01175, EC 1.3.8.7). Catalysed by acyl-CoA dehydrogenase: SAPIO_CDS8896; short-chain 2-methylacyl-CoA dehydrogenase: SAPIO_CDS7574.
- alpha-D-Glucose <=> beta-D-Glucose (R01602, EC 5.1.3.3). Catalysed by aldose 1-epimerase: SAPIO_CDS1441, SAPIO_CDS4411, SAPIO_CDS6751, SAPIO_CDS6970.
- beta-D-Glucose <=> beta-D-Glucose 6-phosphate. ATP + beta-D-Glucose <=> ADP + beta-D-Glucose 6-phosphate (R01600, EC 2.7.1.1). Catalysed by hexokinase: SAPIO_CDS3345, SAPIO_CDS5192, SAPIO_CDS9087.
- Apo-[acyl-carrier protein] <=> Acyl-carrier protein. CoA + Apo-[acyl-carrier protein] <=> Adenosine 3',5'-bisphosphate + Acyl-carrier protein (R01625, EC 2.7.8.7). Catalysed by holo-[acyl-carrier protein] synthase: SAPIO_CDS7337.
- alpha-D-Glucose <=> alpha-D-Glucose 6-phosphate. ATP + alpha-D-Glucose <=> ADP + alpha-D-Glucose 6-phosphate (R01786, EC 2.7.1.1). Catalysed by hexokinase: SAPIO_CDS3345, SAPIO_CDS5192, SAPIO_CDS9087.
- Homoisocitrate <=> 2-Oxoadipate. Homoisocitrate + NAD+ <=> 2-Oxoadipate + CO2 + NADH + H+ (R01934, EC 1.1.1.87). Catalysed by homoisocitrate dehydrogenase: SAPIO_CDS4368.
- N-Acetylornithine <=> N-Acetyl-L-glutamate 5-semialdehyde. N-Acetylornithine + 2-Oxoglutarate <=> N-Acetyl-L-glutamate 5-semialdehyde + L-Glutamate (R02283, EC 2.6.1.11). Catalysed by acetylornithine aminotransferase: SAPIO_CDS0911.
- Bilirubin <=> Biliverdin. 2 Bilirubin + Oxygen <=> 2 Biliverdin + 2 H2O (R02394, EC 1.3.3.5). Catalysed by bilirubin oxidase: SAPIO_CDS4629.
- Prunasin <=> Mandelonitrile. Prunasin + H2O <=> Mandelonitrile + D-Glucose (R02558, EC 3.2.1.21). Catalysed by beta-glucosidase: SAPIO_CDS2960; beta-glucosidase: SAPIO_CDS10749, SAPIO_CDS1581, SAPIO_CDS1909, SAPIO_CDS2251, SAPIO_CDS2318, SAPIO_CDS2447, SAPIO_CDS4809, SAPIO_CDS5274, SAPIO_CDS5616, SAPIO_CDS5870, SAPIO_CDS6338.
- Prunasin <=> Amygdalin. Prunasin + D-Glucose <=> Amygdalin + H2O (R02985, EC 3.2.1.21). Catalysed by beta-glucosidase: SAPIO_CDS2960; beta-glucosidase: SAPIO_CDS10749, SAPIO_CDS1581, SAPIO_CDS1909, SAPIO_CDS2251, SAPIO_CDS2318, SAPIO_CDS2447, SAPIO_CDS4809, SAPIO_CDS5274, SAPIO_CDS5616, SAPIO_CDS5870, SAPIO_CDS6338.
- (S)-3-Hydroxybutanoyl-CoA <=> Crotonoyl-CoA. (S)-3-Hydroxybutanoyl-CoA <=> Crotonoyl-CoA + H2O (R03026, EC 4.2.1.17). Catalysed by enoyl-CoA hydratase: SAPIO_CDS5755.
- (S)-2-Methylbutanoyl-CoA <=> 2-Methylbut-2-enoyl-CoA. (S)-2-Methylbutanoyl-CoA + Acceptor <=> 2-Methylbut-2-enoyl-CoA + Reduced acceptor (R03172, EC 1.3.8.5, 1.3.8.7). Catalysed by acyl-CoA dehydrogenase: SAPIO_CDS8896; short-chain 2-methylacyl-CoA dehydrogenase: SAPIO_CDS7574.
- Links (S)-2-Methylbutanoyl-CoA and CoA. (S)-2-Methylbutanoyl-CoA + Enzyme N6-(dihydrolipoyl)lysine <=> CoA + [Dihydrolipoyllysine-residue (2-methylpropanoyl)transferase] S-(2-methylbutanoyl)dihydrolipoyllysine (R03174, EC 2.3.1.168). Catalysed by 2-oxoisovalerate dehydrogenase E2 component (dihydrolipoyl transacylase): SAPIO_CDS10563, SAPIO_CDS3503.
- Lathosterol <=> 5alpha-Cholest-8-en-3beta-ol (R03353, EC 5.3.3.5). Catalysed by cholestenol Delta-isomerase: SAPIO_CDS5322, SAPIO_CDS7724, SAPIO_CDS9047.
- 5'-Phosphoribosylglycinamide <=> 5'-Phosphoribosyl-N-formylglycinamide. 10-Formyltetrahydrofolate + 5'-Phosphoribosylglycinamide <=> Tetrahydrofolate + 5'-Phosphoribosyl-N-formylglycinamide (R04325, EC 2.1.2.2). Catalysed by phosphoribosylglycinamide formyltransferase: SAPIO_CDS4448.
- 5'-Phosphoribosyl-N-formylglycinamide <=> 2-(Formamido)-N1-(5'-phosphoribosyl)acetamidine. ATP + 5'-Phosphoribosyl-N-formylglycinamide + L-Glutamine + H2O <=> ADP + Orthophosphate + 2-(Formamido)-N1-(5'-phosphoribosyl)acetamidine + L-Glutamate (R04463, EC 6.3.5.3). Catalysed by phosphoribosylformylglycinamidine synthase: SAPIO_CDS6476.
- 1-(5-Phospho-D-ribosyl)-5-amino-4-imidazolecarboxylate <=> Aminoimidazole ribotide. 1-(5-Phospho-D-ribosyl)-5-amino-4-imidazolecarboxylate <=> Aminoimidazole ribotide + CO2 (R04209, EC 4.1.1.21). Catalysed by phosphoribosylaminoimidazole carboxylase: SAPIO_CDS5738.
- 1-(5'-Phosphoribosyl)-5-amino-4-(N-succinocarboxamide)-imidazole <=> 1-(5'-Phosphoribosyl)-5-amino-4-imidazolecarboxamide. 1-(5'-Phosphoribosyl)-5-amino-4-(N-succinocarboxamide)-imidazole <=> Fumarate + 1-(5'-Phosphoribosyl)-5-amino-4-imidazolecarboxamide (R04559, EC 4.3.2.2). Catalysed by adenylosuccinate lyase: SAPIO_CDS0998.
- 1-(5'-Phosphoribosyl)-5-amino-4-imidazolecarboxamide <=> 1-(5'-Phosphoribosyl)-5-formamido-4-imidazolecarboxamide. 10-Formyltetrahydrofolate + 1-(5'-Phosphoribosyl)-5-amino-4-imidazolecarboxamide <=> Tetrahydrofolate + 1-(5'-Phosphoribosyl)-5-formamido-4-imidazolecarboxamide (R04560, EC 2.1.2.3). Catalysed by phosphoribosylaminoimidazolecarboxamide formyltransferase / IMP cyclohydrolase: SAPIO_CDS3500.
- (2S,3S)-3-Hydroxy-2-methylbutanoyl-CoA <=> 2-Methylbut-2-enoyl-CoA. (2S,3S)-3-Hydroxy-2-methylbutanoyl-CoA <=> 2-Methylbut-2-enoyl-CoA + H2O (R04204, EC 4.2.1.17). Catalysed by enoyl-CoA hydratase: SAPIO_CDS5755.
- Homoisocitrate <=> (Z)-But-1-ene-1,2,4-tricarboxylate. Homoisocitrate <=> (Z)-But-1-ene-1,2,4-tricarboxylate + H2O (R04371, EC 4.2.1.36). Catalysed by homoaconitate hydratase: SAPIO_CDS2378, SAPIO_CDS2954.
- Lathosterol <=> 7-Dehydrocholesterol. Lathosterol + 2 Ferrocytochrome b5 + Oxygen + 2 H+ <=> 7-Dehydrocholesterol + 2 Ferricytochrome b5 + 2 H2O (R07215, EC 1.14.19.20). Catalysed by Delta7-sterol 5-desaturase: SAPIO_CDS2999, SAPIO_CDS7892.
- 1,7-Dimethylxanthine <=> 1,7-Dimethyluric acid. 1,7-Dimethylxanthine + Oxygen + H2O <=> 1,7-Dimethyluric acid + Hydrogen peroxide (R07977, EC 1.17.3.2). Catalysed by xanthine dehydrogenase/oxidase: SAPIO_CDS0916.
- Versicolorone <=> Versiconol acetate. Versicolorone + NADPH + H+ + Oxygen <=> Versiconol acetate + NADP+ + H2O (R10478). Catalysed by hydroxyversicolorone monooxygenase: SAPIO_CDS8254.
- Versiconol acetate <=> Versiconol. Versiconol acetate + H2O <=> Versiconol + Acetate (R10398, EC 3.1.1.94). Catalysed by versiconal hemiacetal acetate esterase: SAPIO_CDS0298, SAPIO_CDS8256.
- Very-long-chain (3R)-3-hydroxyacyl-CoA <=> Very-long-chain 3-oxoacyl-CoA. Very-long-chain (3R)-3-hydroxyacyl-CoA + NADP+ <=> Very-long-chain 3-oxoacyl-CoA + NADPH + H+ (R10826, EC 1.1.1.330). Catalysed by 17beta-estradiol 17-dehydrogenase / very-long-chain 3-oxoacyl-CoA reductase: SAPIO_CDS8465.
- Very-long-chain (3R)-3-hydroxyacyl-CoA <=> Very-long-chain trans-2,3-dehydroacyl-CoA. Very-long-chain (3R)-3-hydroxyacyl-CoA <=> Very-long-chain trans-2,3-dehydroacyl-CoA + H2O (R10827, EC 4.2.1.134). Catalysed by very-long-chain (3R)-3-hydroxyacyl-CoA dehydratase: SAPIO_CDS5771.
- Very-long-chain trans-2,3-dehydroacyl-CoA <=> Very-long-chain acyl-CoA. Very-long-chain acyl-CoA + NADP+ <=> Very-long-chain trans-2,3-dehydroacyl-CoA + NADPH + H+ (R10828, EC 1.3.1.93). Catalysed by very-long-chain enoyl-CoA reductase: SAPIO_CDS0152.
- UDP-glucose <=> D-Glucose 1-phosphate. UTP + D-Glucose 1-phosphate <=> Diphosphate + UDP-glucose (R00289, EC 2.7.7.9). Catalysed by UTP--glucose-1-phosphate uridylyltransferase: SAPIO_CDS3470.
- UDP-glucose <=> Amylose. UDP-glucose + Amylose <=> UDP + Amylose (R00292, EC 2.4.1.11). Catalysed by glycogen synthase: SAPIO_CDS1676, SAPIO_CDS4200, SAPIO_CDS8939; glycogenin: SAPIO_CDS0515.
- D-Fructose <=> D-Fructose 6-phosphate. ATP + D-Fructose <=> ADP + D-Fructose 6-phosphate (R00760, EC 2.7.1.1). Catalysed by hexokinase: SAPIO_CDS3345, SAPIO_CDS5192, SAPIO_CDS9087.
- Sucrose <=> D-Fructose. Sucrose + H2O <=> D-Fructose + D-Glucose (R00801, EC 3.2.1.20). Catalysed by alpha-glucosidase: SAPIO_CDS1843, SAPIO_CDS6163.
- (S)-3-Methyl-2-oxopentanoic acid + Enzyme N6-(lipoyl)lysine <=> [Dihydrolipoyllysine-residue (2-methylpropanoyl)transferase] S-(2-methylbutanoyl)dihydrolipoyllysine + CO2 (R04225, EC 1.2.4.4). Catalysed by 2-oxoisovalerate dehydrogenase E1 component subunit alpha: SAPIO_CDS10564, SAPIO_CDS8216; 2-oxoisovalerate dehydrogenase E1 component subunit beta: SAPIO_CDS10565, SAPIO_CDS8104.
- Episterol + 2 Ferrocytochrome b5 + Oxygen + 2 H+ <=> 5,7,24(28)-Ergostatrienol + 2 Ferricytochrome b5 + 2 H2O (R07505). Catalysed by Delta7-sterol 5-desaturase: SAPIO_CDS2999, SAPIO_CDS7892.
- Enzyme N6-(dihydrolipoyl)lysine + NAD+ <=> Enzyme N6-(lipoyl)lysine + NADH + H+ (R07618, EC 1.8.1.4). Catalysed by dihydrolipoyl dehydrogenase: SAPIO_CDS4534.

[Other genes on the map]
- SAPIO_CDS4223: hypothetical protein [K01568; EC 4.1.1.1]
- SAPIO_CDS4525: Pyruvate decarboxylase [K01568; EC 4.1.1.1]

[Modules complete in this genome]
- Valine/isoleucine biosynthesis, pyruvate => valine / 2-oxobutanoate => isoleucine (M00019)
- Shikimate pathway, phosphoenolpyruvate + erythrose-4P => chorismate (M00022)
- Phenylalanine biosynthesis, chorismate => phenylpyruvate => phenylalanine (M00024)
- Histidine biosynthesis, PRPP => histidine (M00026)
- Glyoxylate cycle (M00012)
- Ergocalciferol biosynthesis, FPP => ergosterol/ergocalciferol (M00102)
- Threonine biosynthesis, aspartate => homoserine => threonine (M00018)
- Ferricrocin biosynthesis, ornithine => ferricrocin (M01070)
